D-Glutamine and D-glutamate metabolism in Lactiplantibacillus plantarum
Subsystem of Lactobacillus plantarum strain RI-086 (Tjmoutinho/Lactobacillus), a genome-scale metabolic model of Lactiplantibacillus plantarum. It holds 3 reactions and 3 genes.
The model file names no subsystems; reactions are grouped by the subsystem or pathway that their identifiers have in BiGG, VMH, KEGG or MetaCyc, so a group may be only a fragment of its pathway.

reaction | equation | compartment | EC | gene rule | PMID
glutamate racemase | L-Glutamate <=> D-Glutamate | cytosol | 5.1.1.3 | 1590_._367_._peg_._1996 or 1590_._367_._peg_._2778 | -
UDP-N-acetylmuramoyl-L-alanine:D-glutamate ligase(ADP-forming) | ATP + D-Glutamate + UDP-N-acetylmuramoyl-L-alanine => ADP + Phosphate + H+ + UDP-N-acetylmuramoyl-L-alanyl-D-glutamate | cytosol | 6.3.2.9 | 1590_._367_._peg_._2788 | -
UDP-N-acetylmuramate:L-alanine ligase (ADP-forming) | ATP + L-Alanine + UDP-MurNAc => ADP + Phosphate + H+ + UDP-N-acetylmuramoyl-L-alanine | cytosol | 6.3.2.8 | - | -

Genes: 1590_._367_._peg_._2788, 1590_._367_._peg_._1996, 1590_._367_._peg_._2778